Histidine metabolism in Haloquadratum walsbyi (strain DSM 16790 / HBSQ001)
Subsystem of Path2Models BMID000000141138, a genome-scale metabolic model of Haloquadratum walsbyi (strain DSM 16790 / HBSQ001). It holds 12 reactions and 34 genes.
The model assigns no subsystems; reactions are grouped by the KEGG pathway of their KEGG reaction, so a group may be only a fragment of its pathway. Arrows are two-way because the pipeline did not curate directions.

reaction | equation | compartment | EC | gene rule | PMID
1-(5-phospho-D-ribosyl)-ATP:diphosphate phospho-alpha-D-ribosyl-transferase | ATP + 5-phosphoribosyl diphosphate <-> diphosphate(3-) + 1-(5-phospho-D-ribosyl)-ATP | intracellular | 2.4.2.17 | hisG or MetaCyc_GJSR_2546_MONOMER | -
Phosphoribosyl-ATP pyrophosphohydrolase | H(+) + diphosphate(3-) + 1-(5-phosphoribosyl)-5'-AMP <-> 1-(5-phospho-D-ribosyl)-ATP + H2O | intracellular | 3.6.1.31 | hisE or MetaCyc_GJSR_319_MONOMER | -
5-Amino-2-oxopentanoate:2-oxoglutarate aminotransferase | 3-(imidazol-4-yl)-2-oxopropyl phosphate(2-) + L-glutamate <-> L-histidinol phosphate(1-) + 2-oxoglutarate | intracellular | 2.6.1.9 | hisC or MetaCyc_GJSR_2488_MONOMER | -
L-Histidinol-phosphate phosphohydrolase | L-histidinol(1+) + phosphate <-> L-histidinol phosphate(1-) + H2O | intracellular | 3.1.3.15 | MetaCyc_GJSR_733_MONOMER | -
D-erythro-1-(Imidazol-4-yl)glycerol 3-phosphate hydro-lyase | 3-(imidazol-4-yl)-2-oxopropyl phosphate(2-) + H2O <-> D-erythro-1-(imidazol-4-yl)glycerol 3-phosphate(2-) | intracellular | 4.2.1.19 | hisB or MetaCyc_GJSR_27_MONOMER | -
R04558 | H(+) + D-erythro-1-(imidazol-4-yl)glycerol 3-phosphate(2-) + 5-amino-1-(5-phospho-D-ribosyl)imidazole-4-carboxamide(2-) + L-glutamate <-> 5-[(5-phospho-1-deoxy-D-ribulos-1-ylimino)methylamino]-1-(5-phospho-D-ribosyl)imidazole-4-carboxamide + L-glutamine zwitterion | intracellular | 2.4.2.-, 4.1.3.- | hisF or hisH or MetaCyc_GJSR_409_MONOMER or MetaCyc_GJSR_736_MONOMER | -
N-(5'-Phospho-D-ribosylformimino)-5-amino-1- (5''-phospho-D-ribosyl)-4-imidazolecarboxamide ketol-isomerase | 1-(5-phospho-D-ribosyl)-5-[(5-phospho-D-ribosylamino)methylideneamino]imidazole-4-carboxamide(4-) <-> 5-[(5-phospho-1-deoxy-D-ribulos-1-ylimino)methylamino]-1-(5-phospho-D-ribosyl)imidazole-4-carboxamide | intracellular | 5.3.1.16 | hisA or MetaCyc_GJSR_26_MONOMER | -
1-(5-phospho-D-ribosyl)-AMP 1,6-hydrolase | 1-(5-phospho-D-ribosyl)-5-[(5-phospho-D-ribosylamino)methylideneamino]imidazole-4-carboxamide(4-) <-> 1-(5-phosphoribosyl)-5'-AMP + H2O | intracellular | 3.5.4.19 | hisI or MetaCyc_GJSR_23_MONOMER | -
S-adenosyl-L-methionine:L-histidine N-methyltransferase | H(+) + S-adenosyl-L-homocysteine + N(pros)-methyl-L-histidine <-> L-histidine zwitterion + S-adenosyl-L-methionine | intracellular | 2.1.1.- | HQ_RS00895 or HQ_RS02135 or HQ_RS02645 or HQ_RS03095 or HQ_RS04055 or HQ_RS04665 or HQ_RS04990 or HQ_RS05185 or HQ2077A or HQ_RS05535 or HQ_RS06835 or HQ_RS07260 or HQ_RS08565 or HQ_RS13910 | -
L-histidinal:NAD+ oxidoreductase | H2O + L-histidinal + NAD(+) <-> 2 H(+) + NADH(2-) + L-histidine zwitterion | intracellular | 1.1.1.23 | hisD or MetaCyc_GJSR_1818_MONOMER | -
Imidazole acetaldehyde:NAD+ oxidoreductase | 2 H(+) + NADH(2-) + imidazole-4-acetate <-> imidazole-4-acetaldehyde + H2O + NAD(+) | intracellular | 1.2.1.3 | HQ_RS05000 | -
L-Histidinol:NAD+ oxidoreductase | H(+) + NADH(2-) + L-histidinal <-> L-histidinol(1+) + NAD(+) | intracellular | 1.1.1.23 | hisD or MetaCyc_GJSR_1818_MONOMER | -

Genes: HQ_RS05000, hisG, MetaCyc_GJSR_2546_MONOMER, hisD, MetaCyc_GJSR_1818_MONOMER, hisC, MetaCyc_GJSR_2488_MONOMER, hisB, MetaCyc_GJSR_27_MONOMER, hisA, MetaCyc_GJSR_26_MONOMER, hisI, MetaCyc_GJSR_23_MONOMER, hisE, MetaCyc_GJSR_319_MONOMER, hisF, hisH, MetaCyc_GJSR_409_MONOMER, MetaCyc_GJSR_736_MONOMER, HQ_RS00895, HQ_RS02135, HQ_RS02645, HQ_RS03095, HQ_RS04055, HQ_RS04665, HQ_RS04990, HQ_RS05185, HQ2077A, HQ_RS05535, HQ_RS06835, HQ_RS07260, HQ_RS08565, HQ_RS13910, MetaCyc_GJSR_733_MONOMER